Pathway: One carbon pool by folate - Pseudomonas aeruginosa LES431
KEGG pathway pael00670
Organism: Pseudomonas aeruginosa LES431 (Prokaryotes > Bacteria > other Gammaproteobacteria > Pseudomonas)
Projected from a reference pathway through KEGG orthologs, so not all of it need apply to this organism.
Class: Metabolism > Metabolism of cofactors and vitamins

Betaine biosynthesis, choline => betaine (module M00555, complete in this genome)
Step 1: Choline => Betaine aldehyde. Choline + Acceptor <=> Betaine aldehyde + Reduced acceptor (R01025, EC 1.1.99.1). Catalysed by choline dehydrogenase: T223_29500.
Step 2: Betaine aldehyde => Betaine. Betaine aldehyde + NAD+ + H2O <=> Betaine + NADH + 2 H+ (R02565, EC 1.2.1.8). Catalysed by betaine-aldehyde dehydrogenase: T223_29505. Alternatively: Betaine aldehyde + NADP+ + H2O <=> Betaine + NADPH + 2 H+ (R02566, EC 1.2.1.8). Catalysed by betaine-aldehyde dehydrogenase: T223_29505.

Cysteine biosynthesis, homocysteine + serine => cysteine (module M00338, complete in this genome)
Step 1: L-Serine + L-Homocysteine => L-Cystathionine. L-Serine + L-Homocysteine <=> L-Cystathionine + H2O (R01290, EC 4.2.1.22). Catalysed by cystathionine beta-synthase: T223_02020.
Step 2: L-Cystathionine => L-Cysteine. L-Cystathionine + H2O <=> L-Cysteine + Ammonia + 2-Oxobutanoate (R01001, EC 4.4.1.1). Catalysed by cystathionine gamma-lyase: T223_02025.

Methionine degradation (module M00035, partly present)
Step 1: L-Methionine => S-Adenosyl-L-methionine. Orthophosphate + Diphosphate + S-Adenosyl-L-methionine <=> ATP + L-Methionine + H2O (R00177, EC 2.5.1.6). Catalysed by S-adenosylmethionine synthetase: T223_02765.
Step 2: S-Adenosyl-L-methionine => S-Adenosyl-L-homocysteine. Reaction R04858. No gene is listed for this step.
Step 3: S-Adenosyl-L-homocysteine => L-Homocysteine. S-Adenosyl-L-homocysteine + H2O <=> Adenosine + L-Homocysteine (R00192, EC 3.13.2.1). Catalysed by adenosylhomocysteinase: T223_02185.
Step 4: L-Serine + L-Homocysteine => L-Cystathionine. Reaction R01290 (T223_02020), as in step 1 of module M00338.

C1-unit interconversion, prokaryotes (module M00140, partly present)
Step 1: Tetrahydrofolate <=> 5,10-Methylenetetrahydrofolate. 5,10-Methylenetetrahydrofolate + Glycine + H2O <=> Tetrahydrofolate + L-Serine (R00945, EC 2.1.2.1). Catalysed by glycine hydroxymethyltransferase: glyA (T223_14610), glyA (T223_25465), glyA (T223_29720).
Step 2: 5,10-Methylenetetrahydrofolate <=> 5,10-Methenyltetrahydrofolate. 5,10-Methylenetetrahydrofolate + NADP+ <=> 5,10-Methenyltetrahydrofolate + NADPH (R01220, EC 1.5.1.5). Catalysed by methylenetetrahydrofolate dehydrogenase (NADP+) / methenyltetrahydrofolate cyclohydrolase: T223_18070.
Step 3: 5,10-Methenyltetrahydrofolate <=> 10-Formyltetrahydrofolate. 5,10-Methenyltetrahydrofolate + H2O <=> 10-Formyltetrahydrofolate + H+ (R01655, EC 3.5.4.9). Catalysed by methylenetetrahydrofolate dehydrogenase (NADP+) / methenyltetrahydrofolate cyclohydrolase: T223_18070.
Step 4: 10-Formyltetrahydrofolate <=> Tetrahydrofolate. Reaction R00943. No gene is listed for this step.

Further reactions
- 5-Methyltetrahydrofolate <=> Tetrahydrofolate. 5-Methyltetrahydrofolate + L-Homocysteine <=> Tetrahydrofolate + L-Methionine (R00946, EC 2.1.1.13). Catalysed by 5-methyltetrahydrofolate--homocysteine methyltransferase: metH (T223_17790).
- Tetrahydrofolate <=> 5,10-Methylenetetrahydrofolate. [Protein]-S8-aminomethyldihydrolipoyllysine + Tetrahydrofolate <=> Dihydrolipoylprotein + 5,10-Methylenetetrahydrofolate + Ammonia (R04125, EC 2.1.2.10). Catalysed by glycine cleavage system T protein (aminomethyltransferase): gcvT (T223_14620), gcvT (T223_28675).
- 5,10-Methylenetetrahydrofolate <=> Dihydrofolate. dUMP + 5,10-Methylenetetrahydrofolate <=> Dihydrofolate + dTMP (R02101, EC 2.1.1.45). Catalysed by thymidylate synthase: T223_01725.
- Dihydrofolate <=> Tetrahydrofolate. Tetrahydrofolate + NAD+ <=> Dihydrofolate + NADH + H+ (R00936, EC 1.5.1.3). Catalysed by dihydrofolate reductase: T223_01765; dihydromonapterin reductase / dihydrofolate reductase: T223_08120.
- Dihydrofolate <=> Tetrahydrofolate. Tetrahydrofolate + NADP+ <=> Dihydrofolate + NADPH + H+ (R00939, EC 1.5.1.3). Catalysed by dihydrofolate reductase: T223_01765; dihydromonapterin reductase / dihydrofolate reductase: T223_08120.
- 5,10-Methylenetetrahydrofolate => 5-Methyltetrahydrofolate. 5-Methyltetrahydrofolate + NAD+ <=> 5,10-Methylenetetrahydrofolate + NADH + H+ (R07168, EC 1.5.1.54). Catalysed by methylenetetrahydrofolate reductase (NADH): T223_02175.
- 5,10-Methenyltetrahydrofolate => Folinic acid. Folinic acid <=> 5,10-Methenyltetrahydrofolate + H2O (R02300, EC 2.1.2.10). Catalysed by glycine cleavage system T protein (aminomethyltransferase): gcvT.
- Folinic acid => 5,10-Methenyltetrahydrofolate. ATP + Folinic acid + H+ <=> ADP + Orthophosphate + 5,10-Methenyltetrahydrofolate (R02301, EC 6.3.3.2). Catalysed by 5-formyltetrahydrofolate cyclo-ligase: T223_28740.
- 5,10-Methenyltetrahydrofolate => Tetrahydrofolate. 5'-Phosphoribosylglycinamide + 5,10-Methenyltetrahydrofolate + H2O <=> 5'-Phosphoribosyl-N-formylglycinamide + Tetrahydrofolate (R04326, EC 2.1.2.2). Catalysed by phosphoribosylglycinamide formyltransferase 1: purN (T223_22330).
- 10-Formyltetrahydrofolate => Tetrahydrofolate. 10-Formyltetrahydrofolate + H2O <=> Formate + Tetrahydrofolate (R00944, EC 3.5.1.10). Catalysed by formyltetrahydrofolate deformylase: T223_23970, T223_29745.
- 10-Formyltetrahydrofolate <=> Tetrahydrofolate. 10-Formyltetrahydrofolate + 5'-Phosphoribosylglycinamide <=> Tetrahydrofolate + 5'-Phosphoribosyl-N-formylglycinamide (R04325, EC 2.1.2.2). Catalysed by phosphoribosylglycinamide formyltransferase 1: purN.
- 10-Formyltetrahydrofolate <=> Tetrahydrofolate. 10-Formyltetrahydrofolate + 1-(5'-Phosphoribosyl)-5-amino-4-imidazolecarboxamide <=> Tetrahydrofolate + 1-(5'-Phosphoribosyl)-5-formamido-4-imidazolecarboxamide (R04560, EC 2.1.2.3). Catalysed by phosphoribosylaminoimidazolecarboxamide formyltransferase / IMP cyclohydrolase: purH (T223_26825).
- Folate => Tetrahydrofolate. Tetrahydrofolate + 2 NAD+ <=> Folate + 2 NADH + 2 H+ (R00937, EC 1.5.1.3). Catalysed by dihydrofolate reductase: T223_01765.
- Folate => Tetrahydrofolate. Tetrahydrofolate + 2 NADP+ <=> Folate + 2 NADPH + 2 H+ (R00940, EC 1.5.1.3). Catalysed by dihydrofolate reductase: T223_01765.
- Folate <=> Dihydrofolate. Dihydrofolate + NAD+ <=> Folate + NADH + H+ (R02235, EC 1.5.1.3). Catalysed by dihydrofolate reductase: T223_01765.
- Folate <=> Dihydrofolate. Dihydrofolate + NADP+ <=> Folate + NADPH + H+ (R02236, EC 1.5.1.3). Catalysed by dihydrofolate reductase: T223_01765.

Other genes on the map
- T223_14605: glycine dehydrogenase [K00281; EC 1.4.4.2]
- T223_28665: glycine dehydrogenase [K00281; EC 1.4.4.2]
- T223_13385: dihydrolipoamide dehydrogenase [K00382; EC 1.8.1.4]
- T223_15600: dihydrolipoamide dehydrogenase [K00382; EC 1.8.1.4]
- T223_19135: dihydrolipoamide dehydrogenase [K00382; EC 1.8.1.4]
- T223_26700: dihydrolipoamide dehydrogenase [K00382; EC 1.8.1.4]
- T223_14600: glycine cleavage system protein H [K02437]
- T223_26520: glycine cleavage system protein H [K02437]
- T223_28670: glycine cleavage system protein H [K02437]

Modules complete in this genome
- Tetrahydrofolate biosynthesis, GTP => THF (M00126)
- Cysteine biosynthesis, homocysteine + serine => cysteine (M00338)
- Betaine biosynthesis, choline => betaine (M00555)
- Glycine cleavage system (M00621)
